214675.23.man (O2U/Lepto-Gluc-Metab): One carbon pool by folate
Organism: an organism or community that the file does not name
14 reactions and 12 genes.
The model file names no subsystems; reactions are grouped by the subsystem or pathway that their identifiers have in BiGG, VMH, KEGG or MetaCyc, so a group may be only a fragment of its pathway.
The model names genes by KEGG entries, such as lil:LA_1865. These are probably homologs, not this organism's own genes.

- 10-Formyltetrahydrofolate + H+ <=> 5-10-Methenyltetrahydrofolate + H2O in the cytosol. Methenyltetrahydrofolate Cyclohydrolase (EC 3.5.4.9), encoded by lil:LA_1865.
- NADPH + 5-10-Methenyltetrahydrofolate <=> NADP + 5-10-Methylenetetrahydrofolate in the cytosol. Methylenetetrahydrofolate Dehydrogenase (Nadp+) (EC 1.5.1.5), encoded by lil:LA_1865.
- NADH + H+ + 5-10-Methylenetetrahydrofolate <=> NAD + 5-Methyltetrahydrofolate in the cytosol. 5-Methyltetrahydrofolate:Nad+ Oxidoreductase (EC 1.5.1.20), encoded by bbar:RHAL1_02630 or lil:LB_002.
- NADPH + H+ + 5-10-Methylenetetrahydrofolate <=> NADP + 5-Methyltetrahydrofolate in the cytosol. 5,10-methylenetetrahydrofolate reductase (FADH)-(NADP) (EC 1.5.1.20), encoded by bbar:RHAL1_02630 or lil:LB_002.
- N-Formyl-GAR + 2 H+ + Tetrahydrofolate <=> GAR + H2O + 5-10-Methenyltetrahydrofolate in the cytosol. N2-Formyl-N1-(5-phospho-D-ribosyl)glycinamide formyltransferase (EC 2.1.2.2), encoded by lil:LA_4266 or lil:LA_2282.
- L-Methionyl-tRNA + 10-Formyltetrahydrofolate <=> N-Formylmethionyl-tRNA + H+ + Tetrahydrofolate in the cytosol. 10-Formyltetrahydrofolate:L-methionyl-tRNA N-formyltransferase (EC 2.1.2.9), encoded by dfl:DFE_2592 or plu:plu4830 or lil:LA_2396 or eat:EAT1b_2867.
- Folate + 2 NADPH + 2 H+ <=> 2 NADP + Tetrahydrofolate in the cytosol. 5,6,7,8-Tetrahydrofolate:Nadp+ Oxidoreductase (EC 1.5.1.3), encoded by pmo:Pmob_0026.
- NADP + Tetrahydrofolate <=> NADPH + H+ + Dihydrofolate in the cytosol. 5,6,7,8-tetrahydrofolate:NADP+ oxidoreductase (EC 1.5.1.3), encoded by pmo:Pmob_0026.
- NAD + Dihydrofolate <=> NADH + H+ + Folate in the cytosol. Dihydrofolate:NAD+ oxidoreductase (EC 1.5.1.3), encoded by pmo:Pmob_0026.
- 2 NAD + Tetrahydrofolate <=> 2 NADH + 2 H+ + Folate in the cytosol. 5,6,7,8-Tetrahydrofolate:NAD+ oxidoreductase (EC 1.5.1.3), encoded by pmo:Pmob_0026.
- NADP + Dihydrofolate <=> NADPH + H+ + Folate in the cytosol. Dihydrofolate:NADP+ oxidoreductase (EC 1.5.1.3), encoded by pmo:Pmob_0026.
- NADH + H+ + Dihydrofolate <=> NAD + Tetrahydrofolate in the cytosol. 5,6,7,8-Tetrahydrofolate:NAD+ oxidoreductase (EC 1.5.1.3), encoded by pmo:Pmob_0026.
- 5-Formyltetrahydrofolate + H+ => H2O + 5-10-Methenyltetrahydrofolate in the cytosol. RXN-6321 (EC 2.1.2.10), encoded by lic:LIC_10311.
- ATP + 5-Formyltetrahydrofolate => ADP + Phosphate + 5-10-Methenyltetrahydrofolate in the cytosol. 5-Formyltetrahydrofolate Cyclo-Ligase (EC 6.3.3.2), encoded by lil:LA_1247.

Genes: lil:LA_1865, dfl:DFE_2592, plu:plu4830, lil:LA_2396, eat:EAT1b_2867, lil:LA_4266, lil:LA_2282, pmo:Pmob_0026, lic:LIC_10311, lil:LA_1247, bbar:RHAL1_02630, lil:LB_002